Lactobacillus plantarum strain P62 (Tjmoutinho/Lactobacillus): Atrazine degradation
Organism: Lactiplantibacillus plantarum
4 reactions and 3 genes.
The model file names no subsystems; reactions are grouped by the subsystem or pathway that their identifiers have in BiGG, VMH, KEGG or MetaCyc, so a group may be only a fragment of its pathway.

- H2O + H+ + Cyromazine <=> NH3 + N-Cyclopropylammeline in the cytosol. rxn04779 (EC 3.5.4.-), encoded by 1590_._331_._peg_._1045.
- H2O + H+ + N-Cyclopropylammeline <=> NH3 + N-Cyclopropylammelide in the cytosol. rxn04780 (EC 3.5.4.-), encoded by 1590_._331_._peg_._1045.
- H2O + H+ + N-Cyclopropylammelide <=> Cyanuric acid + Cyclopropylamine in the cytosol. rxn04781 (EC 3.5.4.-), encoded by 1590_._331_._peg_._1045.
- H2O + Biuret <=> NH3 + Allophanate in the cytosol. biuret amidohydrolase (EC 3.5.1.84), encoded by 1590_._331_._peg_._2665 or 1590_._331_._peg_._3120.

Genes: 1590_._331_._peg_._1045, 1590_._331_._peg_._2665, 1590_._331_._peg_._3120